Glucosinolate biosynthesis in Deinococcus deserti (strain VCD115 / DSM 17065 / LMG 22923)
Subsystem of Path2Models BMID000000140386, a genome-scale metabolic model of Deinococcus deserti (strain VCD115 / DSM 17065 / LMG 22923). It holds 3 reactions and 3 genes.
The model assigns no subsystems; reactions are grouped by the KEGG pathway of their KEGG reaction, so a group may be only a fragment of its pathway. Arrows are two-way because the pipeline did not curate directions.

- 3-methyl-2-oxobutanoate + L-glutamate <=> L-valine zwitterion + 2-oxoglutarate in the intracellular. L-Valine:2-oxoglutarate aminotransferase (EC 2.6.1.42, 2.6.1.6), encoded by Deide_09200 or Deide_00380 or MetaCyc_GHOM_1044_MONOMER.
- 2-oxoglutarate + L-isoleucine zwitterion <=> (S)-3-methyl-2-oxovalerate + L-glutamate in the intracellular. L-Isoleucine:2-oxoglutarate aminotransferase (EC 2.6.1.42, 2.6.1.67), encoded by Deide_09200 or Deide_00380 or MetaCyc_GHOM_1044_MONOMER.
- 4-methyl-2-oxopentanoate + L-glutamate <=> L-leucine zwitterion + 2-oxoglutarate in the intracellular. L-Leucine:2-oxoglutarate aminotransferase (EC 2.6.1.42, 2.6.1.6, 2.6.1.67), encoded by Deide_09200 or Deide_00380 or MetaCyc_GHOM_1044_MONOMER.